Model Exported from COBRA Toolbox (Ampholyt/ppa-yli-comparison): Glyoxylate and dicarboxylate Metabolism
Organism: an organism or community that the file does not name
6 reactions.

reaction | equation | compartment | EC | gene rule | PMID
ICLx: Isocitrate lyase | Isocitrate -> Glyoxylate + Succinate | peroxisome | - | - | -
FDH: formate dehydrogenase | NAD+ + Formate -> CO2 + NADH | cytoplasm | 1.2.1.2 | - | -
ICL: Isocitrate lyase | Isocitrate -> Glyoxylate + Succinate | cytoplasm | 4.1.3.1 | - | -
GLYCLTDy: glycolate oxidase | H+ + NADPH + Glyoxylate <-> NADP + Glycolate | cytoplasm | 1.1.1.79 | - | -
GCALDD: glycolaldehyde dehydrogenase | H2O + NAD+ + Glycolaldehyde -> 2 H+ + NADH + Glycolate | cytoplasm | 1.2.1.21 | - | -
MDHp: malate dehydrogenase, peroxisomal | NAD+ + L-Malate <-> Oxaloacetate + H+ + NADH | peroxisome | 1.1.1.299, 1.1.1.37 | - | -